A KEGG organism pathway
Organism: Microbacterium sp. BDGP8 (Prokaryotes > Bacteria > Actinomycetota > Microbacterium)
Projected from a reference pathway through KEGG orthologs, so not all of it need apply to this organism.
Only part of this genome's gene assignments is listed here.

Reactions
dTDP-glucose => dTDP-4-oxo-6-deoxy-D-glucose. dTDP-glucose <=> dTDP-4-oxo-6-deoxy-D-glucose + H2O (R06513, EC 4.2.1.46). Catalysed by dTDP-glucose 4,6-dehydratase: rfbB (P6897_12415).
D-Glucose 1-phosphate <=> UDP-glucose. UTP + D-Glucose 1-phosphate <=> Diphosphate + UDP-glucose (R00289, EC 2.7.7.9). Catalysed by UTP--glucose-1-phosphate uridylyltransferase: galU (P6897_09935).
N-Acetyl-alpha-D-glucosamine 1-phosphate => UDP-N-acetyl-alpha-D-glucosamine. UTP + N-Acetyl-alpha-D-glucosamine 1-phosphate <=> Diphosphate + UDP-N-acetyl-alpha-D-glucosamine (R00416, EC 2.7.7.23). Catalysed by bifunctional UDP-N-acetylglucosamine pyrophosphorylase / glucosamine-1-phosphate N-acetyltransferase: glmU (P6897_09420).

Name of this pathway: O-Antigen nucleotide sugar biosynthesis - Microbacterium sp. BDGP8
KEGG pathway mibd00541
Class: Metabolism > Glycan biosynthesis and metabolism
